Fructose and mannose metabolism in Petrotoga mobilis SJ95
Subsystem of KBase model GCF_000018605.1, a genome-scale metabolic model of Petrotoga mobilis SJ95. It holds 4 reactions and 4 genes.
The model file names no subsystems; reactions are grouped by the subsystem or pathway that their identifiers have in BiGG, VMH, KEGG or MetaCyc, so a group may be only a fragment of its pathway.

1. ATP:D-fructose-1-phosphate 6-phosphotransferase (rxn01492_c0), EC 2.7.1.56
   ATP + D-fructose-1-phosphate <-> ADP + H+ + D-fructose-1,6-bisphosphate  (cytosol)
   Genes: PMOB_RS09180

2. D-Fructose 1-phosphate D-glyceraldehyde-3-phosphate-lyase (rxn01870_c0), EC 4.1.2.13
   D-fructose-1-phosphate <-> Glycerone-phosphate + D-Glyceraldehyde  (cytosol)
   Genes: PMOB_RS03350

3. D-Mannose 6-phosphate 1,6-phosphomutase (rxn01329_c0), EC 5.4.2.8
   D-mannose-6-phosphate <-> D-Mannose1-phosphate  (cytosol)
   Genes: PMOB_RS09565

4. GDP:D-mannose-1-phosphate guanylyltransferase (rxn00640_c0), EC 2.7.7.22
   GDP + D-Mannose1-phosphate <-> Phosphate + GDP-mannose  (cytosol)
   Genes: PMOB_RS06735

Genes: PMOB_RS09180, PMOB_RS03350, PMOB_RS06735, PMOB_RS09565